Alternate Carbon Metabolism in an organism or community that the file does not name
Subsystem of SRR9205698.asm1 (Gibbons-Lab/2021_microbiome_course_data), a genome-scale metabolic model of an organism or community that the file does not name. It holds 92 reactions and 75 genes.
The model file names no subsystems; reactions are grouped by the subsystem or pathway that their identifiers have in BiGG, VMH, KEGG or MetaCyc, so a group may be only a fragment of its pathway.

1. S-Propane-1,2-diol facilitated transport (12PPDt)
   (S)-Propane-1,2-diol [extracellular space] <=> (S)-Propane-1,2-diol [cytosol]

2. Lacaldehyde reductase (S-propane-1,2-diol forming) (LCARS), EC 1.1.1.77
   H+ + L-Lactaldehyde + NADH <=> (S)-Propane-1,2-diol + NAD+  (cytosol)
   Genes: k141_37_256

3. Propanediol dehydratase (PPDD), EC 4.2.1.28
   (S)-Propane-1,2-diol => H2O + Propanal  (cytosol)

4. Aldehyde dehydrogenase (propanal, NADP) (ALDD3y)
   H2O + NADP+ + Propanal => 2 H+ + NADPH + Propionate (n-C3:0)  (cytosol)
   Genes: k141_42_16

5. Acetate-CoA ligase (ADP-forming) (ACCOAL), EC 6.2.1.13
   ATP + CoA + Propionate (n-C3:0) => ADP + Phosphate + Propanoyl-CoA  (cytosol)
   Genes: k141_1_173

6. Propanoyl-CoA: succinate CoA-transferase (PPCSCT), EC 2.8.3.1
   Propanoyl-CoA + Succinate => Propionate (n-C3:0) + Succinyl-CoA  (cytosol)
   Genes: k141_65_32

7. Propionate kinase (PPAKr), EC 2.7.2.15
   ADP + Propanoyl phosphate <=> ATP + Propionate (n-C3:0)  (cytosol)
   Genes: k141_14_61

8. Methylmalonyl-CoA mutase (MMM)
   Succinyl-CoA => (S)-Methylmalonyl-CoA  (cytosol)
   Genes: k141_42_17

9. Methylmalonyl-CoA decarboxylase (MMCD), EC 4.1.1.41, 4.1.1.9
   H+ + (S)-Methylmalonyl-CoA => CO2 + Propanoyl-CoA  (cytosol)
   Genes: k141_33_103

10. Phosphate acetyltransferase (PTA2), EC 2.3.1.222, 2.3.1.8
   Phosphate + Propanoyl-CoA => CoA + Propanoyl phosphate  (cytosol)
   Genes: k141_42_89

11. Methylmalonyl-CoA epimerase (MME), EC 5.1.99.1
   (R)-Methylmalonyl-CoA <=> (S)-Methylmalonyl-CoA  (cytosol)
   Genes: k141_33_104

12. Methylmalonyl-CoA mutase (MMM2), EC 5.4.99.2
   Succinyl-CoA => (R)-Methylmalonyl-CoA  (cytosol)
   Genes: k141_42_17 or (k141_42_17 and k141_42_18)

13. 3-oxoacid CoA-transferase (Succinyl-CoA: 3-methylbutanoate) (OCOAT2r)
   3-Methylbutanoic acid + Succinyl-CoA <=> Isovaleryl-CoA + Succinate  (cytosol)
   Genes: k141_22_4 or k141_65_32

14. 1,3-propanediol dehydrogenase (13PPDH2)
   3-Hydroxypropanal + H+ + NADPH <=> 1,3-Propanediol + NADP+  (cytosol)
   Genes: k141_42_16

15. Alpha-amylase (AAMYL)
   1,4-alpha-D-glucan => Maltohexaose  (cytosol)
   Genes: k141_37_54

16. Amylomaltase (maltohexaose) (AMALT4), EC 2.4.1.25
   Maltose + Maltohexaose => D-Glucose + Maltoheptaose  (cytosol)
   Genes: k141_60_18

17. Maltodextrin glucosidase (maltoheptaose) (MLTG5), EC 3.2.1.20
   H2O + Maltoheptaose => D-Glucose + Maltohexaose  (cytosol)
   Genes: k141_60_28

18. Maltodextrin glucosidase (maltohexaose) (MLTG4), EC 3.2.1.20
   H2O + Maltohexaose => D-Glucose + Maltopentaose  (cytosol)
   Genes: k141_60_28

19. Amylomaltase (maltopentaose) (AMALT3), EC 2.4.1.25
   Maltose + Maltopentaose => D-Glucose + Maltohexaose  (cytosol)
   Genes: k141_60_18

20. Maltodextrin glucosidase (maltopentaose) (MLTG3), EC 3.2.1.20, 3.2.1.74
   H2O + Maltopentaose => D-Glucose + Maltotetraose  (cytosol)
   Genes: k141_60_28

21. Amylomaltase (maltotetraose) (AMALT2), EC 2.4.1.25
   Maltose + Maltotetraose => D-Glucose + Maltopentaose  (cytosol)
   Genes: k141_60_18

22. Maltodextrin glucosidase (maltotetraose) (MLTG2)
   H2O + Maltotetraose => D-Glucose + Maltotriose  (cytosol)
   Genes: k141_60_28

23. Amylomaltase (maltotriose) (AMALT1), EC 2.4.1.25
   Maltose + Maltotriose => D-Glucose + Maltotetraose  (cytosol)
   Genes: k141_60_18

24. Maltodextrin glucosidase (maltotriose) (MLTG1), EC 3.2.1.20
   H2O + Maltotriose => D-Glucose + Maltose  (cytosol)
   Genes: k141_37_330 or k141_60_28

25. Maltose trehalose isomerase (MTI), EC 5.4.99.16
   Trehalose <=> Maltose  (cytosol)
   Genes: k141_60_26

26. N-acetylmuramate 6-phosphate hydrolase (ACM6PH), EC 4.2.1.126
   N-acetylmuramate 6-phosphate + H2O => N-Acetyl-D-glucosamine 6-phosphate + D-Lactate  (cytosol)
   Genes: k141_42_22

27. N-acetylmannosamine 6-phosphate epimerase (AMANAPEr), EC 5.1.3.9
   N-Acetyl-D-mannosamine 6-phosphate <=> N-Acetyl-D-glucosamine 6-phosphate  (cytosol)

28. Alcohol dehydrogenase (methanol) (ALCD1), EC 1.1.1.244
   Methanol + NAD+ <=> Formaldehyde + H+ + NADH  (cytosol)
   Genes: k141_37_256 or k141_42_166

29. Alcohol dehydrogenase (glycerol) (ALCD19), EC 1.1.1.21, 1.1.1.72
   D-Glyceraldehyde + H+ + NADH <=> Glycerol + NAD+  (cytosol)
   Genes: k141_1_87 or k141_37_256

30. Glycerol kinase (GLYK), EC 2.7.1.30
   ATP + Glycerol => ADP + Glycerol 3-phosphate + H+  (cytosol)
   Genes: k141_28_76

31. Glycerol-3-phosphate dehydrogenase (NADP) (G3PD2), EC 1.1.1.94
   Glycerol 3-phosphate + NADP+ <=> Dihydroxyacetone phosphate + H+ + NADPH  (cytosol)
   Genes: k141_1_220

32. Alkaline phosphatase (ALKP), EC 3.1.3.1, 3.1.3.2
   Dihydroxyacetone phosphate + H2O => Dihydroxyacetone + Phosphate  (cytosol)
   Genes: k141_33_19 or k141_43_4 or k141_4_4

33. Dihydroxyacetone phosphotransferase (DHAPT), EC 2.7.1.121
   Dihydroxyacetone + Phosphoenolpyruvate => Dihydroxyacetone phosphate + Pyruvate  (cytosol)
   Genes: k141_39_62 or (k141_39_61 and k141_39_62)

34. Rhamnulose-1-phosphate aldolase (RMPA), EC 4.1.2.19
   L-Rhamnulose 1-phosphate <=> Dihydroxyacetone phosphate + L-Lactaldehyde  (cytosol)
   Genes: k141_37_254 or k141_37_258

35. Tagatose-bisphosphate aldolase (TGBPA), EC 4.1.2.40
   D-Tagatose 1,6-biphosphate <=> Dihydroxyacetone phosphate + Glyceraldehyde 3-phosphate  (cytosol)
   Genes: k141_32_147

36. Alcohol dehydrogenase (butanol) (ALCD4), EC 1.1.1.-
   Butanol + NAD+ <=> Butanal + H+ + NADH  (cytosol)
   Genes: k141_37_256

37. Aldehyde dehydrogenase (butanal, NAD) (ALDD4)
   Butanal + H2O + NAD+ => Butyrate (n-C4:0) + 2 H+ + NADH  (cytosol)

38. N-acetyl-D-mannosamine kinase (AMANK), EC 2.7.1.60
   N-Acetyl-D-mannosamine + ATP => N-Acetyl-D-mannosamine 6-phosphate + ADP + H+  (cytosol)
   Genes: k141_32_57

39. L-arabinose isomerase (ARAI), EC 5.3.1.4, 5.3.1.5
   L-Arabinose <=> L-Ribulose  (cytosol)

40. L-ribulokinase (L-ribulose) (RBK_L1), EC 2.7.1.16
   ATP + L-Ribulose => ADP + H+ + L-Ribulose 5-phosphate  (cytosol)
   Genes: k141_28_147

41. L-ribulose-phosphate 4-epimerase (RBP4E), EC 5.1.3.4
   L-Ribulose 5-phosphate <=> D-Xylulose 5-phosphate  (cytosol)
   Genes: k141_42_112

42. 6-phospho-beta-glucosidase (BGLA1)
   6-Phospho-beta-D-glucosyl-(1,4)-D-glucose + H2O => D-Glucose 6-phosphate + D-Glucose  (cytosol)

43. Phosphoglucomutase (PGMT), EC 5.4.2.2, 5.4.2.5, 5.4.2.8
   D-Glucose 1-phosphate <=> D-Glucose 6-phosphate  (cytosol)
   Genes: k141_28_187 or k141_28_22 or k141_33_19 or k141_33_60

44. 3,5-cyclic-nucleotide phosphodiesterase (CDGUNPD)
   Cyclic diguanosine monophosphate + H2O => 5-Phosphoguanylyl(3->5)guanosine + H+  (cytosol)
   Genes: k141_17_54 or k141_17_67 or k141_32_48 or k141_32_56

45. D(-)-tartrate dehydratase (DTARTD), EC 4.2.1.81
   D-tartrate => H2O + Oxaloacetate  (cytosol)
   Genes: k141_32_148

46. D-fructose 1-phosphate phosphatase (F1PP)
   D-Fructose 1-phosphate + H2O => D-Fructose + Phosphate  (cytosol)
   Genes: k141_33_19

47. Hexokinase (D-fructose:ATP) (HEX7), EC 2.7.1.1, 2.7.1.4
   ATP + D-Fructose => ADP + D-Fructose 6-phosphate + H+  (cytosol)
   Genes: k141_17_118 or k141_1_119 or k141_32_57 or k141_32_81

48. D-fructose 6-phosphate phosphatase (F6PP)
   D-Fructose 6-phosphate + H2O => D-Fructose + Phosphate  (cytosol)
   Genes: k141_33_19

49. Mannitol-1-phosphate 5-dehydrogenase (M1PD), EC 1.1.1.17
   D-Mannitol 1-phosphate + NAD+ <=> D-Fructose 6-phosphate + H+ + NADH  (cytosol)
   Genes: k141_28_15

50. Mannose-6-phosphate isomerase (MAN6PI), EC 5.3.1.8
   D-Mannose 6-phosphate <=> D-Fructose 6-phosphate  (cytosol)
   Genes: k141_42_136 or k141_60_14

51. Sorbitol-6-phosphate dehydrogenase (SBTPD), EC 1.1.1.140
   NAD+ + D-Sorbitol 6-phosphate <=> D-Fructose 6-phosphate + H+ + NADH  (cytosol)

52. Beta-fructofuranosidase (FFSD), EC 3.2.1.26
   H2O + Sucrose 6-phosphate => D-Fructose + D-Glucose 6-phosphate  (cytosol)

53. Fructose-1-phosphate kinase (FRUK), EC 2.7.1.56
   ATP + D-Fructose 1-phosphate => ADP + D-Fructose 1,6-bisphosphate + H+  (cytosol)
   Genes: k141_32_81

54. Glucosamine-6-phosphate deaminase (G6PDA), EC 3.5.99.6
   D-Glucosamine 6-phosphate + H2O => D-Fructose 6-phosphate + Ammonium  (cytosol)
   Genes: k141_42_132 or k141_42_133

55. Aldose-1-epimerase (GALM2pp), EC 5.1.3.3
   Beta D-Galactose => D-Galactose  (periplasm)
   Genes: k141_22_22

56. A-galactosidase (melibiose) (GALS3), EC 3.2.1.22
   H2O + Melibiose => D-Galactose + D-Glucose  (cytosol)
   Genes: k141_37_235

57. Galactokinase (GALKr), EC 2.7.1.6
   ATP + D-Galactose <=> ADP + Alpha-D-Galactose 1-phosphate + H+  (cytosol)
   Genes: k141_42_123

58. Galactitol-1-phosphate dehydrogenase (GLTPD), EC 1.1.1.251
   Galactitol 1-phosphate + NAD+ <=> H+ + NADH + D-Tagatose 6-phosphate  (cytosol)

59. Phosphofructokinase (PFK_2), EC 2.7.1.11, 2.7.1.144, 2.7.1.56
   ATP + D-Tagatose 6-phosphate => ADP + H+ + D-Tagatose 1,6-biphosphate  (cytosol)
   Genes: k141_1_118 or k141_48_125

60. Glycolate oxidase (GLYCTO3)
   Glycolate + Menaquinone 8 => Glyoxylate + Menaquinol 8  (cytosol)

61. Hydroxypyruvate isomerase (HPYRI), EC 5.3.1.22
   Hydroxypyruvate <=> 2-Hydroxy-3-oxopropanoate  (cytosol)

62. Tartronate semialdehyde reductase (TRSARr), EC 1.1.1.60
   2-Hydroxy-3-oxopropanoate + H+ + NADH <=> (R)-Glycerate + NAD+  (cytosol)

63. Hydroxypyruvate reductase (NADH) (HPYRRx), EC 1.1.1.26, 1.1.1.29, 1.1.1.81
   H+ + Hydroxypyruvate + NADH => (R)-Glycerate + NAD+  (cytosol)
   Genes: k141_1_182 or k141_28_116 or k141_32_257 or k141_33_54

64. Hydroxypyruvate reductase (NADPH) (HPYRRy), EC 1.1.1.79, 1.1.1.81
   H+ + Hydroxypyruvate + NADPH => (R)-Glycerate + NADP+  (cytosol)
   Genes: k141_28_116

65. Myo-Inositol:oxygen oxidoreductase (INOSTO), EC 1.13.99.1
   Myo-Inositol + O2 <=> D-Glucuronate + H2O + H+  (cytosol)

66. B-galactosidase (LACZ), EC 3.2.1.108, 3.2.1.23
   H2O + Lactose => D-Galactose + D-Glucose  (cytosol)
   Genes: k141_37_323 or k141_52_68

67. B-galactosidase (LACZpp), EC 3.2.1.108, 3.2.1.23
   H2O + Lactose => D-Galactose + D-Glucose  (periplasm)
   Genes: k141_32_109 or k141_52_69

68. Lyxose isomerase (LYXI), EC 5.3.1.-
   L-Lyxose => L-Xylulose  (cytosol)
   Genes: k141_37_257

69. L-xylulokinase (XYLK2), EC 2.7.1.53
   ATP + L-Xylulose => ADP + H+ + L-Xylulose 5-phosphate  (cytosol)
   Genes: k141_28_147

70. L-xylulose 5-phosphate 3-epimerase (X5PL3E), EC 5.-.-.-, 5.1.3.22
   L-Xylulose 5-phosphate => L-Ribulose 5-phosphate  (cytosol)

71. 2-Oxobutanoate formate lyase (OBTFL), EC 2.3.1.54
   2-Oxobutanoate + CoA => Formate + Propanoyl-CoA  (cytosol)
   Genes: k141_22_17 or k141_22_18 or k141_32_90 or (k141_22_17 and k141_22_18) or (k141_22_18 and k141_32_89) or (k141_32_89 and k141_32_90)

72. Phosphomannomutase (PMANM), EC 5.4.2.8
   D-Mannose 1-phosphate <=> D-Mannose 6-phosphate  (cytosol)
   Genes: k141_28_187 or k141_28_22

73. Propane-1,2-diol:NADP+ 1-oxidoreductase (PPDOy), EC 1.1.1
   H+ + D-Lactaldehyde + NADPH => (R)-Propane-1,2-diol + NADP+  (cytosol)
   Genes: k141_28_113 or k141_37_372

74. Phosphopentomutase (PPM), EC 5.4.2.2, 5.4.2.7
   Alpha-D-Ribose 1-phosphate <=> Alpha-D-Ribose 5-phosphate  (cytosol)
   Genes: k141_28_187 or k141_28_22

75. Phosphopentomutase 2 (deoxyribose) (PPM2), EC 5.4.2.7
   2-Deoxy-D-ribose 1-phosphate <=> 2-Deoxy-D-ribose 5-phosphate  (cytosol)

76. Deoxyribose-phosphate aldolase (DRPA), EC 4.1.2.4
   2-Deoxy-D-ribose 5-phosphate => Acetaldehyde + Glyceraldehyde 3-phosphate  (cytosol)
   Genes: k141_64_8

77. Aldehyde dehydrogenase (acetaldehyde, NADP) (ALDD2y), EC 1.2.1.-, 1.2.1.4, 1.2.1.5
   Acetaldehyde + H2O + NADP+ => Acetate + 2 H+ + NADPH  (cytosol)
   Genes: k141_42_16

78. L-rhamnose isomerase (RMI), EC 5.3.1.14
   L-Rhamnose <=> L-Rhamnulose  (cytosol)
   Genes: k141_37_257

79. Rhamnulokinase (RMK), EC 2.7.1.5
   ATP + L-Rhamnulose => ADP + H+ + L-Rhamnulose 1-phosphate  (cytosol)
   Genes: k141_37_258

80. Ribulose-5-Phosphate Phosphatase (RU5PP)
   H2O + D-Ribulose 5-phosphate => Phosphate + D-Ribulose  (cytosol)
   Genes: k141_33_19

81. Sucrose hydrolyzing enzyme (SUCR), EC 2.4.1.10, 2.4.1.4, 2.4.1.9, 3.2.1.10, 3.2.1.20, 3.2.1.26, 3.2.1.48
   H2O + Sucrose => D-Fructose + D-Glucose  (cytosol)
   Genes: k141_60_27 or k141_60_28

82. Trehalose-6-phosphate hydrolase (TRE6PH), EC 3.2.1.122, 3.2.1.93
   H2O + Alpha,alpha'-Trehalose 6-phosphate => D-Glucose 6-phosphate + D-Glucose  (cytosol)
   Genes: k141_60_26 or k141_60_28

83. Trehalose-phosphatase (TRE6PP), EC 3.1.3.12
   H2O + Alpha,alpha'-Trehalose 6-phosphate => Phosphate + Trehalose  (cytosol)
   Genes: k141_14_61

84. UDPglucose 4-epimerase (UDPG4E), EC 5.1.3.2
   UDPglucose <=> UDPgalactose  (cytosol)
   Genes: k141_17_51 or k141_37_139 or k141_37_399

85. UDPglucose pyrophosphohydrolase (UDPGPpp), EC 3.6.1.45, 3.6.1.8, 3.6.1.9
   H2O + UDPglucose => D-Glucose 1-phosphate + 2 H+ + UMP  (periplasm)

86. Acyl-CoA dehydrogenase (pentanoyl-CoA) (VCOAD)
   FAD + Pentanoyl-CoA <=> FADH2 + Pent-2-enoyl-CoA  (cytosol)
   Genes: k141_48_115

87. Xylose isomerase (XYLI1), EC 5.3.1.5
   D-Xylose <=> D-Xylulose  (cytosol)

88. Xylulokinase (XYLK), EC 2.7.1.17
   ATP + D-Xylulose => ADP + H+ + D-Xylulose 5-phosphate  (cytosol)
   Genes: k141_28_147

89. Gluconokinase (GNK), EC 2.7.1.12
   ATP + D-Gluconate => 6-Phospho-D-gluconate + ADP + H+  (cytosol)
   Genes: k141_28_147

90. Phosphogluconate phosphatase (GNP)
   6-Phospho-D-gluconate + H2O => D-Gluconate + Phosphate  (cytosol)
   Genes: k141_33_19

91. Phenylacetate-CoA ligase (PACCOAL), EC 6.2.1.30
   ATP + CoA + Phenylacetic acid => AMP + Phenylacetyl-CoA + Diphosphate  (cytosol)
   Genes: k141_37_313

92. Phenylacetyl-CoA thioesterase (PACOAT)
   H2O + Phenylacetyl-CoA => CoA + H+ + Phenylacetic acid  (cytosol)

Genes: k141_42_16, k141_37_54, k141_1_173, k141_42_22, k141_37_256, k141_42_166, k141_1_87, k141_33_19, k141_43_4, k141_4_4, k141_60_18, k141_32_57, k141_17_54, k141_17_67, k141_32_48, k141_32_56, k141_39_62, k141_39_61, k141_64_8, k141_32_148, k141_32_81, k141_1_220, k141_42_132, k141_42_133, k141_42_123, k141_22_22, k141_37_235, k141_28_76, k141_28_147, k141_17_118, k141_1_119, k141_1_182, k141_28_116, k141_32_257, k141_33_54, k141_37_323, k141_52_68, k141_32_109, k141_52_69, k141_37_257, k141_28_15, k141_42_136, k141_60_14, k141_37_330, k141_60_28, k141_33_103, k141_33_104, k141_42_17, k141_42_18, k141_60_26, k141_22_17, k141_22_18, k141_32_90, k141_32_89, k141_22_4, k141_65_32, k141_37_313, k141_1_118, k141_48_125, k141_28_187, k141_28_22, k141_33_60, k141_14_61, k141_28_113, k141_37_372, k141_42_89, k141_42_112, k141_37_258, k141_37_254, k141_60_27, k141_32_147, k141_17_51, k141_37_139, k141_37_399, k141_48_115